tarmodssss (hongzhonglu/AlphaGEM): Glycine, serine and threonine metabolism
Organism: Saccharomyces cerevisiae S288C
30 reactions and 20 genes.

- ATP + L-aspartate → 4-phospho-L-aspartate + ADP in the cytosol. aspartate kinase (EC 2.7.2.4), encoded by O60163. PMID 9315655.
- 4-phospho-L-aspartate + H+ + NADPH → L-aspartate 4-semialdehyde + NADP(+) + phosphate in the cytosol. aspartate-semialdehyde dehydrogenase (EC 1.2.1.11), encoded by P78780. PMID 2570346.
- H+ + L-aspartate 4-semialdehyde + NADH → L-homoserine + NAD in the cytosol. homoserine dehydrogenase (NADH) (EC 1.1.1.3), encoded by O94671. PMID 8500624, 11341914.
- ATP + L-homoserine → ADP + H+ + O-phospho-L-homoserine in the cytosol. homoserine kinase (EC 2.7.1.39), encoded by O43056. PMID 8973190.
- H2O + O-phospho-L-homoserine → L-threonine + phosphate in the cytosol. threonine synthase (EC 4.2.3.1), encoded by Q42598. PMID 8082795.
- L-threonine → acetaldehyde + L-glycine in the cytosol. threonine aldolase (EC 4.1.2.48), encoded by O13940. PMID 9151955.
- L-serine + THF ⇌ 5,10-methylenetetrahydrofolate + H2O + L-glycine in the cytosol. glycine hydroxymethyltransferase (EC 2.1.2.1), encoded by O13972. PMID 8852837. alternative MetaNetX ID MNXR124474 (PR #220)
- H+ + L-aspartate 4-semialdehyde + NADPH → L-homoserine + NADP(+) in the cytosol. homoserine dehydrogenase (NADP) (EC 1.1.1.3), encoded by O94671. PMID 8500624.
- L-allothreonine + NADP(+) ⇌ H+ + L-2-amino-3-oxobutanoate + NADPH in the cytosol. L-allo-threonine dehydrogenase (EC 1.1.1.381), encoded by Q9P7B4. PMID 12535615.
- CoA + L-2-amino-3-oxobutanoate → acetyl-CoA + L-glycine in the cytosol. glycine C-acetyltransferase, no gene assigned. PMID 3086094.
- H+ + L-2-amino-3-oxobutanoate → aminoacetone + CO2 in the cytosol. L-2-amino-3-oxobutanoate decarboxylation (spontaneous), no gene assigned.
- aminoacetone + H2O + oxygen → ammonium + hydrogen peroxide + methylglyoxal in the cytosol. Aminoacetone:oxygen oxidoreductase(deaminating)(flavin-containing), no gene assigned. PMID 3086094.
- L-serine + NADP(+) → H+ + L-alpha-formylglycine + NADPH in the cytosol. L-serine dehydrogenase (EC 1.1.1.381), encoded by Q9P7B4. PMID 12535615.
- L-serine + THF ⇌ 5,10-methylenetetrahydrofolate + H2O + L-glycine in the mitochondrion. glycine hydroxymethyltransferase (EC 2.1.2.1), encoded by Q10104. PMID 22672422, 8852837. alternative MetaNetX ID MNXR124474 (PR #220)
- L-glycine + NAD + THF → 5,10-methylenetetrahydrofolate + ammonium + CO2 + NADH in the mitochondrion. glycine cleavage system (EC 1.4.4.2, 1.8.1.4, 2.1.2.10), encoded by Q9HDV9 and O14110 and O00087 and Q09785.
- H+ + L-glycine + lipoamide → CO2 + S(8)-aminomethyldihydrolipoamide in the mitochondrion. glycine-cleavage complex (lipoamide) (EC 1.4.4.2, 1.8.1.4, 2.1.2.10), encoded by Q9HDV9 and O14110 and O00087 and Q09785.
- S(8)-aminomethyldihydrolipoamide + THF → 5,10-methylenetetrahydrofolate + ammonium + dihydrolipoamide in the mitochondrion. glycine-cleavage system (lipoamide) (EC 1.4.4.2, 1.8.1.4, 2.1.2.10), encoded by Q9HDV9 and O14110 and O00087 and Q09785.
- dihydrolipoamide + NAD → H+ + lipoamide + NADH in the mitochondrion. glycine-cleavage complex (lipoamide) (EC 1.2.4.2, 1.4.4.2, 1.8.1.4, 2.1.2.10, 2.3.1.61), encoded by (Q9HDV9 and O14110 and O00087 and Q09785) or (O94681 and O00087 and O74378).
- L-glycine + lipoylprotein → CO2 + S(8)-aminomethyldihydrolipoylprotein in the mitochondrion. glycine-cleavage complex (lipoylprotein) (EC 1.4.4.2, 1.8.1.4, 2.1.2.10), encoded by Q9HDV9 and O14110 and O00087 and Q09785. model.S(606,395) curated (PR #222)
- H+ + S(8)-aminomethyldihydrolipoylprotein + THF → 5,10-methylenetetrahydrofolate + ammonium + dihydrolipoylprotein in the mitochondrion. glycine-cleavage complex (lipoylprotein) (EC 1.4.4.2, 1.8.1.4, 2.1.2.10), encoded by Q9HDV9 and O14110 and O00087 and Q09785. MetaNetX ID curated (PR #220) | KEGG ID curated (PR #220) | model.S(606,396) curated (PR #222)
- dihydrolipoylprotein + NAD → H+ + lipoylprotein + NADH in the mitochondrion. glycine-cleavage complex (lipoylprotein) (EC 1.4.4.2, 1.8.1.4, 2.1.2.10), encoded by Q9HDV9 and O14110 and O00087 and Q09785.
- L-allothreonine → acetaldehyde + L-glycine in the cytosol. L-allo-threonine aldolase (EC 4.1.2.48), encoded by O13940. PMID 9151955.
- L-threonine → 2-oxobutanoate + ammonium in the mitochondrion. L-threonine deaminase (EC 4.3.1.19), encoded by O94634. PMID 3289762.
- 3-phosphonato-D-glycerate(3-) + NAD → 3-phospho-hydroxypyruvate + H+ + NADH in the cytosol. phosphoglycerate dehydrogenase (EC 1.1.1.399, 1.1.1.95), encoded by P87228. PMID 12525494.
- 3-phospho-hydroxypyruvate + L-glutamate → 2-oxoglutarate + 3-phospho-serine in the cytosol. phosphoserine transaminase (EC 2.6.1.52), encoded by Q10349. PMID 8017107.
- NAD + 2-hydroxyglutarate ⇌ 2-oxoglutarate + H+ + NADH in the cytosol. phosphoglycerate dehydrogenase (EC 1.1.1.95), encoded by P87228. metabolites observed in metabolomics data (PR #156)
- 3-phospho-serine + H2O → L-serine + phosphate in the cytosol. phosphoserine phosphatase (L-serine) (EC 3.1.3.3), encoded by O74382. PMID 1326413.
- H2O + O-phospho-L-threonine → L-threonine + phosphate in the cytosol. acid phosphatase / phosphotransferase (EC 3.1.3.-), no gene assigned. added after the Biolog update (PR #149); rhea:30579;O-phospho-L-threonine_P Source
- H2O + O-phosphonatooxy-D-serine(2-) ⇌ phosphate + D-Serine in the cytosol. D-O-Phosphoserine phosphohydrolase (EC 3.1.3.3), no gene assigned. added after the Biolog update (PR #149); rhea:24873;O-phosphonatooxy-D-serine(2-)_P Source
- D-Serine → ammonium + pyruvate in the cytosol. D-serine ammonia-lyase (EC 4.3.1.18), encoded by Q9US35. added after new annotation (PR #142) | rxnDirection curated (PR #227)

Genes: O60163, P78780, Q9HDV9, O14110, O00087, Q09785, O13972, Q10104, O94681, O74378, O94671, O43056, O13940, Q9P7B4, O94634, P87228, O74382, Q10349, Q42598, Q9US35